AGORA2 Escherichia coli O91: Propanoate metabolism
Organism: Escherichia coli O91
10 reactions and 12 genes.

- Acetoacetate + ATP + CoA -> Acetoacetyl-CoA + AMP + Diphosphate in the cytosol. Acetoacetyl Coenzyme A:Acetate Coa-Transferase (EC 6.2.1.16), encoded by (I120_RS0119745 or I120_RS0108790) and unknown gene. Rhea 16120; KEGG R01357; MetaNetX MNXR95136.
- 2-Oxobutanoate + CoA -> Formate + Propanoyl-CoA in the cytosol. 2-Oxobutanoate formate lyase (EC 2.3.1.54), encoded by (I120_RS0122760 or I120_RS0105960 or I120_RS0109510 or I120_RS0120400) or I120_RS0109510. MetaNetX MNXR3938.
- H2O + Oxaloacetate + Propanoyl-CoA -> 2-methylcitrate(3-) + CoA + H+ in the cytosol. 2-Methylcitrate Synthase (EC 2.3.3.5), no gene assigned. Rhea 23783; KEGG R00931; MetaNetX MNXR101417.
- 2-methylcitrate(3-) -> (Z)-but-2-ene-1,2,3-tricarboxylate + H2O in the cytosol. 2-methylcitrate dehydratase (EC 4.2.1.79), no gene assigned. MetaNetX MNXR33677.
- (Z)-but-2-ene-1,2,3-tricarboxylate + H2O -> (2S,3R)-3-hydroxybutane-1,2,3-tricarboxylate in the cytosol. 2-methylisocitrate dehydratase (EC 4.2.1.99), no gene assigned.
- (2S,3R)-3-hydroxybutane-1,2,3-tricarboxylate <-> Pyruvate + Succinate in the cytosol. methylisocitrate lyase (EC 4.1.3.30), encoded by I120_RS0117405. MetaNetX MNXR3442.
- phosphate + Propanoyl-CoA -> CoA + Propanoyl phosphate in the cytosol. Phosphate acetyltransferase (EC 2.3.1.8), encoded by I120_RS0101310. MetaNetX MNXR4501.
- ADP + Propanoyl phosphate <-> ATP + Propionate in the cytosol. Propionate kinase (EC 2.7.2.1), encoded by (I120_RS0101315 or I120_RS0109515) or I120_RS0109515. MetaNetX MNXR4375.
- ATP + CoA + Propionate -> ADP + phosphate + Propanoyl-CoA in the cytosol. Acetate Coenzyme A Ligase (ADP-Forming) (EC 6.2.1.13), encoded by I120_RS0111515 and I120_RS0117390. MetaNetX MNXR95221.
- ATP + CoA + Propionate -> AMP + Propanoyl-CoA + Diphosphate in the cytosol. Acetyl Coenzyme A Synthase (Propionate) (EC 6.2.1.17), encoded by I120_RS0117390. MetaNetX MNXR95222.